One subsystem of SRR9206389.asm1 (Gibbons-Lab/2021_microbiome_course_data), a genome-scale metabolic model of an organism or community that the file does not name: 3 reactions and 3 genes.
The model file names no subsystems; reactions are grouped by the subsystem or pathway that their identifiers have in BiGG, VMH, KEGG or MetaCyc, so a group may be only a fragment of its pathway.

1. Myo Inositol 1 phosphate synthase, EC 5.5.1.4
   D-Glucose 6-phosphate -> 1D-myo-Inositol 1-phosphate  (cytosol)
   Genes: k141_53_56

2. 1D-myo-inositol-3-phosphate lyase (isomerizing), EC 5.5.1.4
   D-Glucose 6-phosphate <-> 1D-myo-Inositol 3-phosphate  (cytosol)

3. 1D-myo-Inositol 3-phosphate phosphohydrolase, EC 3.1.3.25
   H2O + 1D-myo-Inositol 3-phosphate -> Myo-Inositol + Phosphate  (cytosol)
   Genes: k141_27_56 or k141_89_120

Subsystem: Inositol phosphate metabolism